# Two-component system - Cupriavidus sp. DF5525
KEGG pathway cupd02020
Organism: Cupriavidus sp. DF5525 (Prokaryotes > Bacteria > Betaproteobacteria > Cupriavidus)
Genes are placed on KEGG's reference pathway by orthology. The organism may not use every step.
Only part of this genome's gene assignments is listed here.
Class: Environmental Information Processing > Signal transduction

Two-component signal transduction systems enable bacteria to sense, respond, and adapt to changes in their environment or in their intracellular state. Each two-component system consists of a sensor protein-histidine kinase (HK) and a response regulator (RR). In the prototypical two-component pathway, the sensor HK phosphorylates its own conserved His residue in response to a signal(s) in the environment. Subsequently, the phosphoryl group of HK is transferred onto a specific Asp residue on the RR. The activated RR can then effect changes in cellular physiology, often by regulating gene expression. Two-component pathways thus often enable cells to sense and respond to stimuli by inducing changes in transcription.

Interactions and regulation (reference wiring, genes placed by orthology)
* Orthophosphate is linked to phoR (relation type not given).
* glnK activates glnL.
* Nitrogen is linked to glnL (relation type not given).

Genes
* narI (ABNX08_030685): nitrate reductase gamma subunit [K00374; EC 1.7.5.1, 1.7.99.-]
* ccoO (ABNX08_014045): cytochrome c oxidase cbb3-type subunit II [K00405]
* ccoP (ABNX08_014035): cytochrome c oxidase cbb3-type subunit III [K00406]
* ABNX08_019355: cytochrome bc complex cytochrome b subunit [K00412]
* glnA (ABNX08_012275): glutamine synthetase [K01915; EC 6.3.1.2]
* flgM (ABNX08_033440): negative regulator of flagellin synthesis FlgM [K02398]
* motA (ABNX08_033355): chemotaxis protein MotA [K02556]
* ABNX08_018665: sigma-54-dependent transcriptional regulator [K02667]
* cheA (ABNX08_033365): two-component system, chemotaxis family, sensor kinase CheA [K03407; EC 2.7.13.3]
* glnK (ABNX08_003840): nitrogen regulatory protein P-II 1 [K04751]
* phoR (ABNX08_014575): two-component system, OmpR family, phosphate regulon sensor histidine kinase PhoR [K07636; EC 2.7.13.3]
* creB (ABNX08_001335): two-component system, OmpR family, catabolic regulation response regulator CreB [K07663]
* glnL (ABNX08_014120): two-component system, NtrC family, nitrogen regulation sensor histidine kinase GlnL [K07708; EC 2.7.13.3]
* ABNX08_005495: low molecular weight protein-tyrosine-phosphatase [K25307; EC 3.1.3.48]
